# Peptidoglycan biosynthesis - Lactiplantibacillus plantarum subsp. plantarum P-8
KEGG pathway lpr00550
Organism: Lactiplantibacillus plantarum subsp. plantarum P-8 (Prokaryotes > Bacteria > Bacilli > Lactiplantibacillus)
Genes are placed on KEGG's reference pathway by orthology. The organism may not use every step.
Class: Metabolism > Glycan biosynthesis and metabolism

[Reactions]
UDP-N-acetyl-alpha-D-glucosamine => UDP-N-acetyl-3-(1-carboxyvinyl)-D-glucosamine. Phosphoenolpyruvate + UDP-N-acetyl-alpha-D-glucosamine <=> UDP-N-acetyl-3-(1-carboxyvinyl)-D-glucosamine + Orthophosphate (R00660, EC 2.5.1.7). Catalysed by UDP-N-acetylglucosamine 1-carboxyvinyltransferase: LBP_cg0401, LBP_cg1937.
UDP-N-acetyl-3-(1-carboxyvinyl)-D-glucosamine => UDP-N-acetylmuramate. UDP-N-acetylmuramate + NAD+ <=> UDP-N-acetyl-3-(1-carboxyvinyl)-D-glucosamine + NADH + H+ (R03191, EC 1.3.1.98). Catalysed by UDP-N-acetylmuramate dehydrogenase: LBP_cg0612.
UDP-N-acetylmuramate => UDP-N-acetylmuramoyl-L-alanine. ATP + UDP-N-acetylmuramate + L-Alanine <=> ADP + Orthophosphate + UDP-N-acetylmuramoyl-L-alanine (R03193, EC 6.3.2.8). Catalysed by UDP-N-acetylmuramate--alanine ligase: LBP_cg1126.
UDP-N-acetylmuramoyl-L-alanine => UDP-N-acetylmuramoyl-L-alanyl-D-glutamate. ATP + UDP-N-acetylmuramoyl-L-alanine + D-Glutamate <=> ADP + Orthophosphate + UDP-N-acetylmuramoyl-L-alanyl-D-glutamate (R02783, EC 6.3.2.9). Catalysed by UDP-N-acetylmuramoylalanine--D-glutamate ligase: LBP_cg1791.
UDP-N-acetylmuramoyl-L-alanyl-gamma-D-glutamyl-L-lysine + D-Alanyl-D-alanine => UDPMurNAc(oyl-L-Ala-D-gamma-Glu-L-Lys-D-Ala-D-Ala). ATP + UDP-N-acetylmuramoyl-L-alanyl-gamma-D-glutamyl-L-lysine + D-Alanyl-D-alanine <=> ADP + Orthophosphate + UDPMurNAc(oyl-L-Ala-D-gamma-Glu-L-Lys-D-Ala-D-Ala) (R04573, EC 6.3.2.10). Catalysed by UDP-N-acetylmuramoyl-tripeptide--D-alanyl-D-alanine ligase: LBP_cg0409.
UDPMurNAc(oyl-L-Ala-D-gamma-Glu-L-Lys-D-Ala-D-Ala) + di-trans,poly-cis-Undecaprenyl phosphate => MurAc(oyl-L-Ala-D-gamma-Glu-L-Lys-D-Ala-D-Ala)-diphospho-undecaprenol. UDPMurNAc(oyl-L-Ala-D-gamma-Glu-L-Lys-D-Ala-D-Ala) + di-trans,poly-cis-Undecaprenyl phosphate <=> UMP + MurAc(oyl-L-Ala-D-gamma-Glu-L-Lys-D-Ala-D-Ala)-diphospho-undecaprenol (R05629, EC 2.7.8.13). Catalysed by phospho-N-acetylmuramoyl-pentapeptide-transferase: LBP_cg1792.
MurAc(oyl-L-Ala-D-gamma-Glu-L-Lys-D-Ala-D-Ala)-diphospho-undecaprenol => Undecaprenyl-diphospho-N-acetylmuramoyl-(N-acetylglucosamine)-L-alanyl-gamma-D-glutamyl-L-lysyl-D-alanyl-D-alanine. MurAc(oyl-L-Ala-D-gamma-Glu-L-Lys-D-Ala-D-Ala)-diphospho-undecaprenol + UDP-N-acetyl-alpha-D-glucosamine <=> Undecaprenyl-diphospho-N-acetylmuramoyl-(N-acetylglucosamine)-L-alanyl-gamma-D-glutamyl-L-lysyl-D-alanyl-D-alanine + UDP (R05662, EC 2.4.1.227). Catalysed by UDP-N-acetylglucosamine--N-acetylmuramyl-(pentapeptide) pyrophosphoryl-undecaprenol N-acetylglucosamine transferase: LBP_cg1790.
Undecaprenyl-diphospho-N-acetylmuramoyl-(N-acetylglucosamine)-L-alanyl-gamma-D-glutamyl-L-lysyl-D-alanyl-D-alanine => Undecaprenyl-diphospho-N-acetylmuramoyl-(N-acetylglucosamine)-L-alanyl-D-isoglutaminyl-L-lysyl-D-alanyl-D-alanine. ATP + Undecaprenyl-diphospho-N-acetylmuramoyl-(N-acetylglucosamine)-L-alanyl-gamma-D-glutamyl-L-lysyl-D-alanyl-D-alanine + Ammonia <=> ADP + Orthophosphate + Undecaprenyl-diphospho-N-acetylmuramoyl-(N-acetylglucosamine)-L-alanyl-D-isoglutaminyl-L-lysyl-D-alanyl-D-alanine (R05030, EC 6.3.5.13). Catalysed by lipid II isoglutaminyl synthase (glutamine-hydrolysing): LBP_cg1957; lipid II isoglutaminyl synthase (glutamine-hydrolysing): LBP_cg1956.
UDP-N-acetylmuramoyl-L-alanyl-D-glutamate => UDP-N-acetylmuramoyl-L-alanyl-gamma-D-glutamyl-meso-2,6-diaminopimelate. ATP + UDP-N-acetylmuramoyl-L-alanyl-D-glutamate + meso-2,6-Diaminoheptanedioate <=> ADP + Orthophosphate + UDP-N-acetylmuramoyl-L-alanyl-gamma-D-glutamyl-meso-2,6-diaminopimelate (R02788, EC 6.3.2.13). Catalysed by UDP-N-acetylmuramoyl-L-alanyl-D-glutamate--2,6-diaminopimelate ligase: LBP_cg0771.
UDP-N-acetylmuramoyl-L-alanyl-gamma-D-glutamyl-meso-2,6-diaminopimelate + D-Alanyl-D-alanine => UDP-N-acetylmuramoyl-L-alanyl-D-glutamyl-6-carboxy-L-lysyl-D-alanyl-D-alanine. ATP + UDP-N-acetylmuramoyl-L-alanyl-gamma-D-glutamyl-meso-2,6-diaminopimelate + D-Alanyl-D-alanine <=> ADP + Orthophosphate + UDP-N-acetylmuramoyl-L-alanyl-D-glutamyl-6-carboxy-L-lysyl-D-alanyl-D-alanine (R04617, EC 6.3.2.10). Catalysed by UDP-N-acetylmuramoyl-tripeptide--D-alanyl-D-alanine ligase: LBP_cg0409.
UDP-N-acetylmuramoyl-L-alanyl-D-glutamyl-6-carboxy-L-lysyl-D-alanyl-D-alanine + di-trans,poly-cis-Undecaprenyl phosphate => Undecaprenyl-diphospho-N-acetylmuramoyl-L-alanyl-D-glutamyl-meso-2,6-diaminopimeloyl-D-alanyl-D-alanine. UDP-N-acetylmuramoyl-L-alanyl-D-glutamyl-6-carboxy-L-lysyl-D-alanyl-D-alanine + di-trans,poly-cis-Undecaprenyl phosphate <=> UMP + Undecaprenyl-diphospho-N-acetylmuramoyl-L-alanyl-D-glutamyl-meso-2,6-diaminopimeloyl-D-alanyl-D-alanine (R05630, EC 2.7.8.13). Catalysed by phospho-N-acetylmuramoyl-pentapeptide-transferase: LBP_cg1792.
Undecaprenyl-diphospho-N-acetylmuramoyl-L-alanyl-D-glutamyl-meso-2,6-diaminopimeloyl-D-alanyl-D-alanine => Undecaprenyl-diphospho-N-acetylmuramoyl-(N-acetylglucosamine)-L-alanyl-D-glutamyl-meso-2,6-diaminopimeloyl-D-alanyl-D-alanine. Undecaprenyl-diphospho-N-acetylmuramoyl-L-alanyl-D-glutamyl-meso-2,6-diaminopimeloyl-D-alanyl-D-alanine + UDP-N-acetyl-alpha-D-glucosamine <=> Undecaprenyl-diphospho-N-acetylmuramoyl-(N-acetylglucosamine)-L-alanyl-D-glutamyl-meso-2,6-diaminopimeloyl-D-alanyl-D-alanine + UDP (R05032, EC 2.4.1.227). Catalysed by UDP-N-acetylglucosamine--N-acetylmuramyl-(pentapeptide) pyrophosphoryl-undecaprenol N-acetylglucosamine transferase: LBP_cg1790.
UDP-N-acetyl-3-(1-carboxyvinyl)-D-glucosamine => UDP-N-acetylmuramate. UDP-N-acetylmuramate + NADP+ <=> UDP-N-acetyl-3-(1-carboxyvinyl)-D-glucosamine + NADPH + H+ (R03192, EC 1.3.1.98). Catalysed by UDP-N-acetylmuramate dehydrogenase: LBP_cg0612.
D-Alanine <=> D-Alanyl-D-alanine. ATP + 2 D-Alanine <=> ADP + Orthophosphate + D-Alanyl-D-alanine (R01150, EC 6.3.2.4). Catalysed by D-alanine-D-alanine ligase: LBP_cg1924.
di-trans,poly-cis-Undecaprenol => di-trans,poly-cis-Undecaprenyl phosphate. ATP + di-trans,poly-cis-Undecaprenol <=> ADP + di-trans,poly-cis-Undecaprenyl phosphate (R05626, EC 2.7.1.66). Catalysed by undecaprenol kinase: LBP_cg1550.
trans,trans-Farnesyl diphosphate => di-trans,poly-cis-Undecaprenyl diphosphate. trans,trans-Farnesyl diphosphate + 8 Isopentenyl diphosphate <=> di-trans,poly-cis-Undecaprenyl diphosphate + 8 Diphosphate (R06447, EC 2.5.1.31). Catalysed by undecaprenyl diphosphate synthase: LBP_cg1610.
di-trans,poly-cis-Undecaprenyl diphosphate => di-trans,poly-cis-Undecaprenyl phosphate. di-trans,poly-cis-Undecaprenyl diphosphate + H2O <=> di-trans,poly-cis-Undecaprenyl phosphate + Orthophosphate (R05627, EC 3.6.1.27). Catalysed by undecaprenyl-diphosphatase: LBP_cg2764.

[Other genes on the map]
LBP_cg1351: Penicillin binding protein 1A [K05366; EC 2.4.99.28, 3.4.16.4]
LBP_cg1079: Penicillin binding protein 2A [K12555; EC 2.4.99.28, 3.4.16.4]
LBP_cg1743: Cell division protein FtsW [K03588; EC 2.4.99.28]
LBP_cg1632: Rod-shape determining protein [K05837; EC 2.4.99.28]
LBP_cg1932: Bacterial cell division membrane protein FtsW [K05837; EC 2.4.99.28]
LBP_cg1793: Penicillin binding protein 2B [K08724]
LBP_cg1189: Penicillin binding protein 2B [K21465]
LBP_cg0978: Serine-type D-Ala-D-Ala carboxypeptidase [K07258; EC 3.4.16.4]
LBP_cg2593: Serine family D-Ala-D-Ala carboxypeptidase [K07258; EC 3.4.16.4]
LBP_cg0797: Serine-type D-Ala-D-Ala carboxypeptidase [K07260; EC 3.4.17.14]
